A KEGG organism pathway
Organism: Granulibacter bethesdensis CGDNIH1 (Prokaryotes > Bacteria > Alphaproteobacteria > Granulibacter)
Derived from the reference map by orthology, which does not show that the pathway is active here.

[Reactions]
  1-Acyl-sn-glycerol 3-phosphate => Phosphatidate. Phosphatidate + CoA <=> 1-Acyl-sn-glycerol 3-phosphate + Acyl-CoA (R02241, EC 2.3.1.51). Catalysed by 1-acyl-sn-glycerol-3-phosphate acyltransferase: GbCGDNIH1_0134.
  Acyl phosphate + sn-Glycerol 3-phosphate => 1-Acyl-sn-glycerol 3-phosphate. Acyl phosphate + sn-Glycerol 3-phosphate <=> 1-Acyl-sn-glycerol 3-phosphate + Orthophosphate (R12241, EC 2.3.1.275). Catalysed by acyl phosphate:glycerol-3-phosphate acyltransferase: GbCGDNIH1_0806.
  1,2-Diacyl-sn-glycerol => 1,2-Diacyl-3-alpha-D-glucosyl-sn-glycerol. UDP-glucose + 1,2-Diacyl-sn-glycerol <=> UDP + 1,2-Diacyl-3-alpha-D-glucosyl-sn-glycerol (R10850, EC 2.4.1.337). Catalysed by 1,2-diacylglycerol 3-alpha-glucosyltransferase/glucuronosyltransferase: GbCGDNIH1_2247.
  D-Glycerate => 2-Phospho-D-glycerate. D-Glycerate + ATP <=> 2-Phospho-D-glycerate + ADP (R08572, EC 2.7.1.165). Catalysed by glycerate 2-kinase: GbCGDNIH1_0364.
  Glycerol <=> D-Glyceraldehyde. Glycerol + NADP+ <=> D-Glyceraldehyde + NADPH + H+ (R01041, EC 1.1.1.2). Catalysed by alcohol dehydrogenase (NADP+): GbCGDNIH1_2346.
  Acyl-[acyl-carrier protein] => Acyl phosphate. Acyl-[acyl-carrier protein] + Orthophosphate <=> Acyl phosphate + Acyl-carrier protein (R12240, EC 2.3.1.274). Catalysed by phosphate acyltransferase: GbCGDNIH1_1013.

Name of this pathway: Glycerolipid metabolism - Granulibacter bethesdensis CGDNIH1
KEGG pathway gbe00561
Class: Metabolism > Lipid metabolism
